Metabolic pathways - Escherichia coli O8 IAI1 (commensal) (part 9 of 10)
KEGG pathway ecr01100
Organism: Escherichia coli O8 IAI1 (commensal) (Prokaryotes > Bacteria > Enterobacteria > Escherichia)
Projected from a reference pathway through KEGG orthologs, so not all of it need apply to this organism.

Further reactions:
  Tetrahydrobiopterin <=> 7,8-Dihydrobiopterin. Tetrahydrobiopterin + NADP+ <=> 7,8-Dihydrobiopterin + NADPH + H+ (R11765, EC 1.5.1.3). Catalysed by dihydrofolate reductase: folA.
  O-Acetyl-L-serine <=> S-Sulfo-L-cysteine. O-Acetyl-L-serine + Thiosulfate <=> S-Sulfo-L-cysteine + Acetate (R03132, EC 2.5.1.144). Catalysed by S-sulfo-L-cysteine synthase (O-acetyl-L-serine-dependent): cysM (ECIAI1_2478).
  Naringenin <=> Naringenin 7-O-beta-D-glucoside. Naringenin 7-O-beta-D-glucoside + H2O <=> Naringenin + beta-D-Glucose (R13081, EC 3.2.1.21). Catalysed by beta-glucosidase: bglX.
  N-Acetylneuraminate <=> N-Acetyl-D-mannosamine. N-Acetylneuraminate <=> N-Acetyl-D-mannosamine + Pyruvate (R01811, EC 4.1.3.3). Catalysed by N-acetylneuraminate lyase: nanA (ECIAI1_3367).
  Tyramine <=> 4-Hydroxyphenylacetaldehyde. Tyramine + H2O + Oxygen <=> 4-Hydroxyphenylacetaldehyde + Ammonia + Hydrogen peroxide (R02382, EC 1.4.3.21). Catalysed by primary-amine oxidase: tynA.
  1,3-Diaminopropane <=> 3-Aminopropanal. 1,3-Diaminopropane + Oxygen + H2O <=> 3-Aminopropanal + Ammonia + Hydrogen peroxide (R03139, EC 1.4.3.21). Catalysed by primary-amine oxidase: tynA.
  (S)-4-Hydroxymandelonitrile <=> Dhurrin. Dhurrin + H2O <=> (S)-4-Hydroxymandelonitrile + beta-D-Glucose (R10035, EC 3.2.1.21). Catalysed by beta-glucosidase: bglX.
  3-Dehydrosphinganine <=> Oxidized ceramide. 3-Dehydrosphinganine + Acyl-CoA <=> Oxidized ceramide + CoA (R13552, EC 2.3.1.-). Catalysed by bacterial ceramide synthase: yghO (ECIAI1_3123).
  Reduced FMN <=> FMN. Reduced FMN + NADP+ <=> FMN + NADPH + H+ (R05706, EC 1.5.1.38). Catalysed by FMN reductase: ssuE.
  Reduced FMN <=> Prenylated FMNH2. Dimethylallyl phosphate + Reduced FMN <=> Prenylated FMNH2 + Orthophosphate (R11225, EC 2.5.1.129). Catalysed by flavin prenyltransferase: ubiX, ECIAI1_2838.
  2-Hydroxyhepta-2,4-dienedioate <=> 2,4-Dihydroxyhept-2-enedioate. 2-Hydroxyhepta-2,4-dienedioate + H2O <=> 2,4-Dihydroxyhept-2-enedioate (R06897, EC 4.2.1.-). Catalysed by 2-oxo-hept-3-ene-1,7-dioate hydratase: hpaH (ECIAI1_4571).
  2-Oxohept-3-enedioate <=> 2,4-Dihydroxyhept-2-enedioate. 2-Oxohept-3-enedioate + H2O <=> 2,4-Dihydroxyhept-2-enedioate (R04132, EC 4.2.1.-). Catalysed by 2-oxo-hept-3-ene-1,7-dioate hydratase: hpaH.
  L-Ribulose 5-phosphate <=> L-Ribulose. ATP + L-Ribulose <=> ADP + L-Ribulose 5-phosphate (R02439, EC 2.7.1.16). Catalysed by L-ribulokinase: araB.
  S-(Hydroxymethyl)glutathione <=> S-Formylglutathione. S-(Hydroxymethyl)glutathione + NAD+ <=> S-Formylglutathione + NADH + H+ (R06983, EC 1.1.1.284). Catalysed by S-(hydroxymethyl)glutathione dehydrogenase / alcohol dehydrogenase: frmA.
  S-Formylglutathione <=> Formate. S-Formylglutathione + H2O <=> Formate + Glutathione (R00527, EC 3.1.2.12). Catalysed by S-formylglutathione hydrolase: frmB (ECIAI1_0356), frmC (ECIAI1_2233).
  Trimethylamine <=> Trimethylamine N-oxide. Trimethylamine + 2 Ferricytochrome c + H2O <=> Trimethylamine N-oxide + 2 Ferrocytochrome c + 2 H+ (R02560, EC 1.7.2.3). Catalysed by trimethylamine-N-oxide reductase (cytochrome c): torA (ECIAI1_1040); trimethylamine-N-oxide reductase (cytochrome c): torZ (ECIAI1_1959).
  Molybdoenzyme molybdenum cofactor <=> Guanylyl molybdenum cofactor. Molybdoenzyme molybdenum cofactor + GTP <=> Guanylyl molybdenum cofactor + Diphosphate (R11581, EC 2.7.7.77). Catalysed by molybdenum cofactor guanylyltransferase: mobA (ECIAI1_4056).
  Molybdoenzyme molybdenum cofactor <=> Cytidylyl molybdenum cofactor. Molybdoenzyme molybdenum cofactor + CTP <=> Cytidylyl molybdenum cofactor + Diphosphate (R11582, EC 2.7.7.76). Catalysed by molybdenum cofactor cytidylyltransferase: ygfJ (ECIAI1_2997).
  Ureidoacrylate <=> Aminoacrylate. Ureidoacrylate + H2O <=> Aminoacrylate + Carbamate (R09980, EC 3.5.1.110). Catalysed by ureidoacrylate peracid hydrolase: rutB.
  Dopamine <=> 3,4-Dihydroxyphenylacetaldehyde. Dopamine + H2O + Oxygen <=> 3,4-Dihydroxyphenylacetaldehyde + Ammonia + Hydrogen peroxide (R04300, EC 1.4.3.21). Catalysed by primary-amine oxidase: tynA.
  5-Oxoproline <=> L-Glutamate. ATP + 5-Oxoproline + 2 H2O <=> ADP + Orthophosphate + L-Glutamate (R00251, EC 3.5.2.9). Catalysed by 5-oxoprolinase (ATP-hydrolysing) subunit A: ybgL (ECIAI1_0687); 5-oxoprolinase (ATP-hydrolysing) subunit B: ybgJ (ECIAI1_0685); 5-oxoprolinase (ATP-hydrolysing) subunit C: ybgK (ECIAI1_0686).
  Propanoate <=> Propanoyl-CoA. ATP + Propanoate + CoA <=> AMP + Diphosphate + Propanoyl-CoA (R00925, EC 6.2.1.1, 6.2.1.17). Catalysed by acetyl-CoA synthetase: acs; propionyl-CoA synthetase: prpE (ECIAI1_0336).
  Propanoate <=> Propanoyl phosphate. ATP + Propanoate <=> ADP + Propanoyl phosphate (R01353, EC 2.7.2.1, 2.7.2.15). Catalysed by acetate kinase: ackA; propionate kinase: tdcD (ECIAI1_3264).
  D-Galactosamine 6-phosphate <=> D-Tagatose 6-phosphate. D-Galactosamine 6-phosphate + H2O <=> D-Tagatose 6-phosphate + Ammonia (R08365, EC 3.5.99.-). Catalysed by D-galactosamine 6-phosphate deaminase/isomerase: agaS (ECIAI1_3286).
  D-Tagatose 6-phosphate <=> D-Tagatose 1,6-bisphosphate. D-Tagatose 6-phosphate + ATP <=> D-Tagatose 1,6-bisphosphate + ADP (R03236, EC 2.7.1.11). Catalysed by 6-phosphofructokinase 1: pfkA; 6-phosphofructokinase 2: pfkB.
  D-Tagatose 1,6-bisphosphate <=> D-Glyceraldehyde 3-phosphate. D-Tagatose 1,6-bisphosphate <=> Glycerone phosphate + D-Glyceraldehyde 3-phosphate (R01069, EC 4.1.2.40). Catalysed by tagatose 1,6-diphosphate aldolase GatY/KbaY: gatY (ECIAI1_2170), kbaY (ECIAI1_3287); D-tagatose-1,6-bisphosphate aldolase subunit GatZ/KbaZ: gatZ (ECIAI1_2169), kbaZ (ECIAI1_3280).
  D-Tagatose 6-phosphate <=> D-Tagatose 1,6-bisphosphate. CTP + D-Tagatose 6-phosphate <=> CDP + D-Tagatose 1,6-bisphosphate (R03237, EC 2.7.1.11). Catalysed by 6-phosphofructokinase 1: pfkA; 6-phosphofructokinase 2: pfkB.
  D-Tagatose 6-phosphate <=> D-Tagatose 1,6-bisphosphate. UTP + D-Tagatose 6-phosphate <=> UDP + D-Tagatose 1,6-bisphosphate (R03238, EC 2.7.1.11). Catalysed by 6-phosphofructokinase 1: pfkA; 6-phosphofructokinase 2: pfkB.
  D-Tagatose 6-phosphate <=> D-Tagatose 1,6-bisphosphate. ITP + D-Tagatose 6-phosphate <=> IDP + D-Tagatose 1,6-bisphosphate (R03239, EC 2.7.1.11). Catalysed by 6-phosphofructokinase 1: pfkA; 6-phosphofructokinase 2: pfkB.
  myo-Inositol 4-phosphate <=> myo-Inositol. myo-Inositol 4-phosphate + H2O <=> myo-Inositol + Orthophosphate (R01186, EC 3.1.3.25). Catalysed by myo-inositol-1(or 4)-monophosphatase: suhB.
  Glycerone <=> Glycerone phosphate. Phosphoenolpyruvate + Glycerone <=> Pyruvate + Glycerone phosphate (R01012, EC 2.7.1.121). Catalysed by phosphoenolpyruvate---glycerone phosphotransferase subunit DhaK: dhaK (ECIAI1_1219); phosphoenolpyruvate---glycerone phosphotransferase subunit DhaL: dhaL (ECIAI1_1218); phosphoenolpyruvate---glycerone phosphotransferase subunit DhaM: dhaH (ECIAI1_1217).
  Glycerone <=> Glycerol. Glycerol + NAD+ <=> Glycerone + NADH + H+ (R01034, EC 1.1.1.6). Catalysed by glycerol dehydrogenase: gldA (ECIAI1_4154).
  4-Aminobutyraldehyde <=> 4-Aminobutanoate. 4-Aminobutyraldehyde + NAD+ + H2O <=> 4-Aminobutanoate + NADH + H+ (R02549, EC 1.2.1.19). Catalysed by aminobutyraldehyde dehydrogenase: ydcW.
  N-Methylputrescine <=> 1-Methylpyrrolinium. N-Methylputrescine + Oxygen + H+ <=> 1-Methylpyrrolinium + Hydrogen peroxide + Ammonia (R04027, EC 1.4.3.21). Catalysed by primary-amine oxidase: tynA.
  Putrescine <=> N-Acetylputrescine. Acetyl-CoA + Putrescine <=> CoA + N-Acetylputrescine (R01154, EC 2.3.1.57). Catalysed by diamine N-acetyltransferase: speG (ECIAI1_1634).
  Putrescine <=> 4-Aminobutyraldehyde. Putrescine + 2-Oxoglutarate <=> 4-Aminobutyraldehyde + L-Glutamate (R01155, EC 2.6.1.82). Catalysed by putrescine aminotransferase: ygjG.
  3,4-Dihydroxymandelaldehyde <=> 3,4-Dihydroxyphenylethyleneglycol. 3,4-Dihydroxyphenylethyleneglycol + NAD+ <=> 3,4-Dihydroxymandelaldehyde + NADH + H+ (R04880, EC 1.1.1.1). Catalysed by S-(hydroxymethyl)glutathione dehydrogenase / alcohol dehydrogenase: frmA; acetaldehyde dehydrogenase / alcohol dehydrogenase: adhE; alcohol dehydrogenase, propanol-preferring: adhP; alcohol dehydrogenase: yiaY (ECIAI1_3757).
  Creatinine <=> N-Methylhydantoin. Creatinine + H2O <=> N-Methylhydantoin + Ammonia (R02922, EC 3.5.4.21). Catalysed by cytosine/creatinine deaminase: codA.
  L-Glutamate 5-semialdehyde <=> L-Glutamate. L-Glutamate 5-semialdehyde + NAD+ + H2O <=> L-Glutamate + NADH + H+ (R00245, EC 1.2.1.88). Catalysed by RHH-type transcriptional regulator, proline utilization regulon repressor / proline dehydrogenase / delta 1-pyrroline-5-carboxylate dehydrogenase: putA.
  3'-Phosphoadenylyl sulfate <=> Adenylyl sulfate. 3'-Phosphoadenylyl sulfate + H2O <=> Adenylyl sulfate + Orthophosphate (R00508, EC 3.1.3.7). Catalysed by 3'(2'), 5'-bisphosphate nucleotidase: cysQ (ECIAI1_4448).
  Galactitol <=> Galactitol 1-phosphate. Galactitol + Protein N(pi)-phospho-L-histidine <=> Galactitol 1-phosphate + Protein histidine (R05570, EC 2.7.1.200). Catalysed by galactitol PTS system EIIA component: gatA (ECIAI1_2168); galactitol PTS system EIIB component: gatB (ECIAI1_2167); galactitol PTS system EIIC component: gatC (ECIAI1_2166).
  Galactitol 1-phosphate <=> D-Tagatose 6-phosphate. Galactitol 1-phosphate + NAD+ <=> D-Tagatose 6-phosphate + NADH + H+ (R05571, EC 1.1.1.251). Catalysed by galactitol-1-phosphate 5-dehydrogenase: gatD (ECIAI1_2165).
  D-Galactose <=> D-Tagatose (R13545, EC 5.3.1.4). Catalysed by L-arabinose isomerase: araA.
  Lactose <=> alpha-D-Glucose + D-Galactose. Lactose + H2O <=> alpha-D-Glucose + D-Galactose (R01678, EC 3.2.1.23). Catalysed by beta-galactosidase: lacZ (ECIAI1_0345); evolved beta-galactosidase subunit alpha: ebgA (ECIAI1_3223); evolved beta-galactosidase subunit beta: ebgC (ECIAI1_3224).
  Raffinose <=> Sucrose. Raffinose + H2O <=> D-Galactose + Sucrose (R01103, EC 3.2.1.22). Catalysed by alpha-galactosidase: melA (ECIAI1_4349).
  Raffinose <=> Melibiose. Raffinose + H2O <=> Melibiose + D-Fructose (R02410, EC 3.2.1.26). Catalysed by beta-fructofuranosidase: cscA.
  Melibiose <=> D-Glucose. Melibiose + H2O <=> D-Galactose + D-Glucose (R01101, EC 3.2.1.22). Catalysed by alpha-galactosidase: melA.
  Stachyose <=> D-Gal alpha 1->6D-Gal alpha 1->6D-Glucose. Stachyose + H2O <=> D-Gal alpha 1->6D-Gal alpha 1->6D-Glucose + D-Fructose (R03635, EC 3.2.1.26). Catalysed by beta-fructofuranosidase: cscA.
  D-Gal alpha 1->6D-Gal alpha 1->6D-Glucose <=> D-Galactose. D-Gal alpha 1->6D-Gal alpha 1->6D-Glucose + H2O <=> D-Galactose + Melibiose (R05549, EC 3.2.1.22). Catalysed by alpha-galactosidase: melA.
  Raffinose <=> Stachyose. Stachyose + H2O <=> Raffinose + D-Galactose (R03634, EC 3.2.1.22). Catalysed by alpha-galactosidase: melA.
  sn-Glycerol 3-phosphate <=> Glycerone phosphate. sn-Glycerol 3-phosphate + NAD+ <=> Glycerone phosphate + NADH + H+ (R00842, EC 1.1.1.94). Catalysed by glycerol-3-phosphate dehydrogenase (NAD(P)+): gpsA (ECIAI1_3781).
  sn-Glycerol 3-phosphate <=> Glycerone phosphate. sn-Glycerol 3-phosphate + NADP+ <=> Glycerone phosphate + NADPH + H+ (R00844, EC 1.1.1.94). Catalysed by glycerol-3-phosphate dehydrogenase (NAD(P)+): gpsA.
  sn-Glycerol 3-phosphate <=> Glycerol. ATP + Glycerol <=> ADP + sn-Glycerol 3-phosphate (R00847, EC 2.7.1.30). Catalysed by glycerol kinase: glpK (ECIAI1_4131).
  sn-Glycerol 3-phosphate <=> Glycerone phosphate. sn-Glycerol 3-phosphate + FAD <=> Glycerone phosphate + FADH2 (R00848, EC 1.1.5.3). Catalysed by glycerol-3-phosphate dehydrogenase: glpA (ECIAI1_2319), glpD (ECIAI1_3569); glycerol-3-phosphate dehydrogenase subunit B: glpB (ECIAI1_2320); glycerol-3-phosphate dehydrogenase subunit C: glpC (ECIAI1_2321).
  sn-Glycerol 3-phosphate <=> 1-Acyl-sn-glycerol 3-phosphate. Acyl phosphate + sn-Glycerol 3-phosphate <=> 1-Acyl-sn-glycerol 3-phosphate + Orthophosphate (R12241, EC 2.3.1.275). Catalysed by acyl phosphate:glycerol-3-phosphate acyltransferase: plsY (ECIAI1_3207).
  1-Organyl-2-lyso-sn-glycero-3-phosphocholine <=> 1-Radyl-2-acyl-sn-glycero-3-phosphocholine. 1-Radyl-2-acyl-sn-glycero-3-phosphocholine + H2O <=> 1-Organyl-2-lyso-sn-glycero-3-phosphocholine + Carboxylate (R07387, EC 3.1.1.4). Catalysed by phospholipase A1/A2: pldA.
  1,2-Diacyl-sn-glycerol <=> Phosphatidate. ATP + 1,2-Diacyl-sn-glycerol <=> ADP + Phosphatidate (R02240, EC 2.7.1.107). Catalysed by diacylglycerol kinase (ATP): dgkA (ECIAI1_4272).
  N-Acetyl-D-glucosamine 6-phosphate <=> D-Glucosamine 6-phosphate. N-Acetyl-D-glucosamine 6-phosphate + H2O <=> D-Glucosamine 6-phosphate + Acetate (R02059, EC 3.5.1.25). Catalysed by N-acetylglucosamine-6-phosphate deacetylase: nagA (ECIAI1_0655).
  N-Acetyl-D-glucosamine 6-phosphate <=> N-Acetyl-D-mannosamine 6-phosphate (R02087, EC 5.1.3.9). Catalysed by N-acylglucosamine-6-phosphate 2-epimerase: nanE (ECIAI1_3365).
  N-Acetyl-D-glucosamine 6-phosphate <=> N-Acetylmuramic acid 6-phosphate. (R)-Lactate + N-Acetyl-D-glucosamine 6-phosphate <=> N-Acetylmuramic acid 6-phosphate + H2O (R08555, EC 4.2.1.126). Catalysed by N-acetylmuramic acid 6-phosphate etherase: yfeU (ECIAI1_2485).
  Ethylene glycol <=> Glycolaldehyde. Ethylene glycol + NAD+ <=> Glycolaldehyde + NADH + H+ (R01781, EC 1.1.1.77). Catalysed by lactaldehyde reductase: fucO (ECIAI1_2909).
  Phytic acid <=> Inositol 1,2,3,5,6-pentakisphosphate. Phytic acid + H2O <=> Inositol 1,2,3,5,6-pentakisphosphate + Orthophosphate (R03372, EC 3.1.3.26). Catalysed by 4-phytase / acid phosphatase: appA.
  Lactosylceramide <=> Globotriaosylceramide. H2O + Globotriaosylceramide <=> D-Galactose + Lactosylceramide (R05961, EC 3.2.1.22). Catalysed by alpha-galactosidase: melA.
  5-Dehydro-4-deoxy-D-glucuronate <=> (4S)-4,6-Dihydroxy-2,5-dioxohexanoate (R04383, EC 5.3.1.17). Catalysed by 4-deoxy-L-threo-5-hexosulose-uronate ketol-isomerase: kduI (ECIAI1_2953).
  Ethanolamine <=> Acetaldehyde. Ethanolamine <=> Acetaldehyde + Ammonia (R00749, EC 4.3.1.7). Catalysed by ethanolamine ammonia-lyase large subunit: eutB (ECIAI1_2498); ethanolamine ammonia-lyase small subunit: eutC (ECIAI1_2497); ethanolamine utilization protein EutA: eutA (ECIAI1_2499).
  CDP-diacylglycerol <=> Phosphatidylglycerophosphate. CDP-diacylglycerol + sn-Glycerol 3-phosphate <=> CMP + Phosphatidylglycerophosphate (R01801, EC 2.7.8.5). Catalysed by CDP-diacylglycerol---glycerol-3-phosphate 3-phosphatidyltransferase: pgsA (ECIAI1_1996).
  Phosphatidylglycerophosphate <=> Phosphatidylglycerol. Phosphatidylglycerophosphate + H2O <=> Phosphatidylglycerol + Orthophosphate (R02029, EC 3.1.3.27). Catalysed by phosphatidylglycerophosphatase A: pgpA (ECIAI1_0418); phosphatidylglycerophosphatase B: pgpB (ECIAI1_1301).
  Cardiolipin <=> Phosphatidylglycerol. 2 Phosphatidylglycerol <=> Cardiolipin + Glycerol (R07390, EC 2.7.8.-). Catalysed by cardiolipin synthase A/B: ybhO (ECIAI1_0825), cls (ECIAI1_1268).
  Cardiolipin <=> Phosphatidylglycerol. Phosphatidylglycerol + Phosphatidylethanolamine <=> Cardiolipin + Ethanolamine (R11062, EC 2.7.8.-). Catalysed by cardiolipin synthase C: ymdC (ECIAI1_1080).
  D-Glucose 6-phosphate <=> D-Glucose. ATP + D-Glucose <=> ADP + D-Glucose 6-phosphate (R00299, EC 2.7.1.2). Catalysed by glucokinase: glk.
  D-Glucose 6-phosphate <=> D-Fructose 6-phosphate (R00771, EC 5.3.1.9). Catalysed by glucose-6-phosphate isomerase: pgi.
  Lactosylceramide <=> Glucosylceramide. Lactosylceramide + H2O <=> Glucosylceramide + D-Galactose (R03355, EC 3.2.1.23). Catalysed by beta-galactosidase: lacZ.
  Glutathione <=> Cys-Gly. Glutathione + H2O <=> Cys-Gly + L-Glutamate (R00494, EC 3.4.19.13). Catalysed by gamma-glutamyltranspeptidase / glutathione hydrolase: ggt (ECIAI1_3591).
  Cys-Gly <=> Glycine + L-Cysteine. Cys-Gly + H2O <=> L-Cysteine + Glycine (R00899, EC 3.4.11.1, 3.4.11.2, 3.4.11.23, 3.4.13.-). Catalysed by leucyl aminopeptidase: pepA (ECIAI1_4491); aminopeptidase N: pepN (ECIAI1_0973); dipeptidase D: pepD (ECIAI1_0276); PepB aminopeptidase: pepB (ECIAI1_2575).
  Glutathione <=> (5-L-Glutamyl)-L-amino acid. Glutathione + L-Amino acid <=> Cys-Gly + (5-L-Glutamyl)-L-amino acid (R01262, EC 2.3.2.2). Catalysed by gamma-glutamyltranspeptidase / glutathione hydrolase: ggt.
  Glutathione <=> R-S-Glutathione. RX + Glutathione <=> Halide + R-S-Glutathione (R03522, EC 2.5.1.18). Catalysed by glutathione S-transferase: yliJ (ECIAI1_0877), gst (ECIAI1_1687), yfcF (ECIAI1_2377).
  R-S-Glutathione <=> R-S-Cysteinylglycine. R-S-Glutathione + H2O <=> R-S-Cysteinylglycine + L-Glutamate (R03916, EC 2.3.2.2). Catalysed by gamma-glutamyltranspeptidase / glutathione hydrolase: ggt.
  R-S-Cysteinylglycine <=> S-Substituted L-cysteine. R-S-Cysteinylglycine + H2O <=> S-Substituted L-cysteine + Glycine (R04951, EC 3.4.11.1, 3.4.11.2, 3.4.11.23, 3.4.13.-). Catalysed by leucyl aminopeptidase: pepA; aminopeptidase N: pepN; dipeptidase D: pepD; PepB aminopeptidase: pepB.
  Glutathione disulfide <=> Glutathione. 2 Glutathione + NADP+ <=> Glutathione disulfide + NADPH + H+ (R00115, EC 1.8.1.7). Catalysed by glutathione reductase (NADPH): gor (ECIAI1_3645).
  Glutathione <=> 5-Oxoproline + Cys-Gly. Glutathione <=> Cys-Gly + 5-Oxoproline (R11861, EC 4.3.2.7). Catalysed by glutathione-specific gamma-glutamylcyclotransferase: chaC (ECIAI1_1240).
  Glutathione disulfide <=> Glutathione. Hydrogen peroxide + 2 Glutathione <=> Glutathione disulfide + 2 H2O (R00274, EC 1.11.1.9). Catalysed by glutathione peroxidase: btuE (ECIAI1_1766).
  L-Fucose <=> L-Fuculose (R03163, EC 5.3.1.25, 5.3.1.3). Catalysed by L-fucose/D-arabinose isomerase: fucI (ECIAI1_2912).
  L-Fuculose <=> L-Fuculose 1-phosphate. ATP + L-Fuculose <=> ADP + L-Fuculose 1-phosphate (R03241, EC 2.7.1.51). Catalysed by L-fuculokinase: fucK (ECIAI1_2913).
  L-Fuculose 1-phosphate <=> Glycerone phosphate. L-Fuculose 1-phosphate <=> Glycerone phosphate + (S)-Lactaldehyde (R02262, EC 4.1.2.17). Catalysed by L-fuculose-phosphate aldolase: fucA.
  (R)-Malate <=> Pyruvate. (R)-Malate + NAD+ <=> Pyruvate + CO2 + NADH + H+ (R00215, EC 1.1.1.83). Catalysed by tartrate dehydrogenase/decarboxylase / D-malate dehydrogenase: yeaU (ECIAI1_1869).
  (R,R)-Tartaric acid <=> Oxaloacetate. (R,R)-Tartaric acid <=> Oxaloacetate + H2O (R00339, EC 4.2.1.32). Catalysed by L(+)-tartrate dehydratase alpha subunit: ttdA (ECIAI1_3209); L(+)-tartrate dehydratase beta subunit: ttdB (ECIAI1_3210).
  4-Hydroxy-2-oxoglutarate <=> Glyoxylate. 4-Hydroxy-2-oxoglutarate <=> Pyruvate + Glyoxylate (R00470, EC 4.1.3.42). Catalysed by 2-dehydro-3-deoxyphosphogluconate aldolase / (4S)-4-hydroxy-2-oxoglutarate aldolase: eda.
  L-Asparagine <=> L-Aspartate. ATP + L-Aspartate + Ammonia <=> AMP + Diphosphate + L-Asparagine (R00483, EC 6.3.1.1). Catalysed by aspartate--ammonia ligase: asnA (ECIAI1_3928).
  L-Asparagine <=> L-Aspartate. L-Asparagine + H2O <=> L-Aspartate + Ammonia (R00485, EC 3.5.1.1). Catalysed by L-asparaginase: ansA (ECIAI1_1830), ansB (ECIAI1_3090); L-asparaginase / beta-aspartyl-peptidase: iaaA (ECIAI1_0867).
  L-Asparagine <=> L-Aspartate. ATP + L-Aspartate + L-Glutamine + H2O <=> AMP + Diphosphate + L-Asparagine + L-Glutamate (R00578, EC 6.3.5.4). Catalysed by asparagine synthase (glutamine-hydrolysing): asnB (ECIAI1_0651).
  ITP <=> IDP. ITP + H2O <=> IDP + Orthophosphate (R00719, EC 3.6.1.73). Catalysed by inosine/xanthosine triphosphatase: yjjX (ECIAI1_4619).
  ITP <=> IMP. ITP + H2O <=> IMP + Diphosphate (R00720, EC 3.6.1.66). Catalysed by XTP/dITP diphosphohydrolase: yggV; nucleoside triphosphate diphosphatase: mazG.
  ITP <=> IDP. ATP + IDP <=> ADP + ITP (R00722, EC 2.7.4.6). Catalysed by nucleoside-diphosphate kinase: ndk.
  Ethanol <=> Acetaldehyde. Ethanol + NADP+ <=> Acetaldehyde + NADPH + H+ (R00746, EC 1.1.1.2). Catalysed by alcohol/geraniol dehydrogenase (NADP+): yjgB (ECIAI1_4495); alcohol dehydrogenase (NADP+): yahK (ECIAI1_0327).
  Ethanol <=> Acetaldehyde. Ethanol + NAD+ <=> Acetaldehyde + NADH + H+ (R00754, EC 1.1.1.1). Catalysed by S-(hydroxymethyl)glutathione dehydrogenase / alcohol dehydrogenase: frmA; alcohol dehydrogenase: eutG (ECIAI1_2501); acetaldehyde dehydrogenase / alcohol dehydrogenase: adhE; alcohol dehydrogenase, propanol-preferring: adhP; alcohol dehydrogenase: yiaY.
  D-Sorbitol <=> D-Fructose. D-Sorbitol + NAD+ <=> D-Fructose + NADH + H+ (R00875, EC 1.1.1.14). Catalysed by L-iditol 2-dehydrogenase: ydjJ.
  D-Ribose <=> D-Ribose 5-phosphate. ATP + D-Ribose <=> ADP + D-Ribose 5-phosphate (R01051, EC 2.7.1.15). Catalysed by ribokinase: rbsK (ECIAI1_3936).
  ADP-ribose <=> D-Ribose 5-phosphate. ADP-ribose + H2O <=> AMP + D-Ribose 5-phosphate (R01054, EC 3.6.1.13, 3.6.1.-). Catalysed by ADP-ribose diphosphatase: nudF (ECIAI1_3182); ADP compounds hydrolase: nudE (ECIAI1_3536).
  Butanal <=> Butanoyl-CoA. Butanal + CoA + NAD+ <=> Butanoyl-CoA + NADH + H+ (R01172, EC 1.2.1.10). Catalysed by acetaldehyde dehydrogenase / alcohol dehydrogenase: adhE; acetaldehyde dehydrogenase: mhpF.
  2-Oxosuccinamate <=> Oxaloacetate. 2-Oxosuccinamate + H2O <=> Oxaloacetate + Ammonia (R00348, EC 3.5.1.3). Catalysed by omega-amidase: yafV.
  Phenyllactate <=> Phenylpyruvate. Phenyllactate + NAD+ <=> Phenylpyruvate + NADH + H+ (R01370, EC 1.1.1.237). Catalysed by hydroxycarboxylate dehydrogenase B: ybiC (ECIAI1_0839).
  Phenyllactate <=> Phenylpyruvate. Phenyllactate + NADP+ <=> Phenylpyruvate + NADPH + H+ (R01371, EC 1.1.1.237). Catalysed by hydroxycarboxylate dehydrogenase B: ybiC.
  Acyl-[acyl-carrier protein] <=> trans-2,3-Dehydroacyl-[acyl-carrier protein]. Acyl-[acyl-carrier protein] + NADP+ <=> trans-2,3-Dehydroacyl-[acyl-carrier protein] + NADPH + H+ (R01404, EC 1.3.1.10). Catalysed by enoyl-[acyl-carrier protein] reductase I: fabI.
  5-Methylcytosine <=> Thymine. 5-Methylcytosine + H2O <=> Thymine + Ammonia (R01411, EC 3.5.4.1). Catalysed by cytosine/creatinine deaminase: codA.
  D-Xylose <=> D-Xylulose (R01432, EC 5.3.1.5). Catalysed by xylose isomerase: xylA.
  Cob(I)alamin <=> Cobamide coenzyme. ATP + Cob(I)alamin <=> Triphosphate + Cobamide coenzyme (R01492, EC 2.5.1.154, 2.5.1.17). Catalysed by ethanolamine utilization cobalamin adenosyltransferase: eutT (ECIAI1_2507); cob(I)alamin adenosyltransferase: btuR.
  Deoxycytidine <=> dCMP. dCMP + H2O <=> Deoxycytidine + Orthophosphate (R01664, EC 3.1.3.5, 3.1.3.89, 3.1.3.-). Catalysed by 5'-nucleotidase: nagD; 5'/3'-nucleotidase: surE; 5'-deoxynucleotidase: yfbR; pyrimidine 5'-nucleotidase: yjjG; 5'-nucleotidase / UDP-sugar diphosphatase: ushA.
  Butanoic acid <=> Butanoyl-CoA. Butanoyl-CoA + Acetate <=> Butanoic acid + Acetyl-CoA (R01179, EC 2.8.3.8). Catalysed by acetate CoA-transferase: ydiF.
  Pyridoxal <=> Pyridoxine. Pyridoxine + NADP+ <=> Pyridoxal + NADPH + H+ (R01708, EC 1.1.1.65). Catalysed by pyridoxine 4-dehydrogenase: ydbC (ECIAI1_1401).
  Pyridoxal <=> Pyridoxamine. Pyridoxamine + H2O + Oxygen <=> Pyridoxal + Ammonia + Hydrogen peroxide (R01710, EC 1.4.3.5). Catalysed by pyridoxamine 5'-phosphate oxidase: pdxH.
  Pyridoxal <=> Pyridoxine. Pyridoxine + Oxygen <=> Pyridoxal + Hydrogen peroxide (R01711, EC 1.4.3.5). Catalysed by pyridoxamine 5'-phosphate oxidase: pdxH.
  (R)-S-Lactoylglutathione <=> (R)-Lactate. (R)-S-Lactoylglutathione + H2O <=> Glutathione + (R)-Lactate (R01736, EC 3.1.2.6). Catalysed by hydroxyacylglutathione hydrolase: gloB (ECIAI1_0220), ycbL (ECIAI1_0968).
  2-Keto-D-gluconic acid <=> D-Gluconic acid. D-Gluconic acid + NADP+ <=> 2-Keto-D-gluconic acid + NADPH + H+ (R01739, EC 1.1.1.215). Catalysed by glyoxylate/hydroxypyruvate/2-ketogluconate reductase: tiaE.
  O-Acetyl-L-homoserine <=> L-Homoserine. Acetyl-CoA + L-Homoserine <=> CoA + O-Acetyl-L-homoserine (R01776, EC 2.3.1.31). Catalysed by homoserine O-succinyltransferase/O-acetyltransferase: metA.
  Quinate <=> 3-Dehydroquinate. Quinate + NAD+ <=> 3-Dehydroquinate + NADH + H+ (R01872, EC 1.1.1.282). Catalysed by quinate/shikimate dehydrogenase: ydiB.
  Glutathionylspermidine <=> Spermidine + Glutathione. ATP + Glutathione + Spermidine <=> ADP + Orthophosphate + Glutathionylspermidine (R01917, EC 6.3.1.8). Catalysed by glutathionylspermidine amidase/synthetase: gss (ECIAI1_3137).
  Glutathionylspermidine <=> Spermidine + Glutathione. Glutathionylspermidine + H2O <=> Glutathione + Spermidine (R01918, EC 3.5.1.78). Catalysed by glutathionylspermidine amidase/synthetase: gss.
  O-Acetyl-L-homoserine <=> L-Homocysteine. O-Acetyl-L-homoserine + Thiosulfate + Thioredoxin + H+ <=> L-Homocysteine + Sulfite + Thioredoxin disulfide + Acetate (R02026). Catalysed by cystathionine gamma-synthase: metB.
  Mannitol <=> D-Mannitol 1-phosphate. D-Mannitol 1-phosphate + H2O <=> Mannitol + Orthophosphate (R02167, EC 3.1.3.22). Catalysed by mannitol-1-/sugar-/sorbitol-6-phosphatase: yfbT (ECIAI1_2367); mannitol-1-/sugar-/sorbitol-6-/2-deoxyglucose-6-phosphatase: yniC (ECIAI1_1785).
  D-Mannitol 1-phosphate <=> D-Fructose 6-phosphate. D-Mannitol 1-phosphate + NAD+ <=> D-Fructose 6-phosphate + NADH + H+ (R00758, EC 1.1.1.17). Catalysed by mannitol-1-phosphate 5-dehydrogenase: mtlD (ECIAI1_3770).
  Propane-1,2-diol <=> (S)-Lactaldehyde. Propane-1,2-diol + NAD+ <=> (S)-Lactaldehyde + NADH + H+ (R02257, EC 1.1.1.77). Catalysed by lactaldehyde reductase: fucO.
  (S)-Lactaldehyde <=> (S)-Lactate. (S)-Lactaldehyde + NAD+ + H2O <=> (S)-Lactate + NADH + H+ (R01446, EC 1.2.1.22). Catalysed by lactaldehyde dehydrogenase / glycolaldehyde dehydrogenase: aldA.
  (S)-Lactaldehyde <=> Methylglyoxal. (S)-Lactaldehyde + NAD+ <=> Methylglyoxal + NADH + H+ (R10715, EC 1.1.1.6). Catalysed by glycerol dehydrogenase: gldA.
  Arachidonate <=> Phosphatidylcholine. Phosphatidylcholine + H2O <=> 1-Acyl-sn-glycero-3-phosphocholine + Arachidonate (R01317, EC 3.1.1.4). Catalysed by phospholipase A1/A2: pldA.
  Nicotinamide-beta-riboside <=> Nicotinamide. Nicotinamide-beta-riboside + Orthophosphate <=> Nicotinamide + alpha-D-Ribose 1-phosphate (R02294, EC 2.4.2.1). Catalysed by purine-nucleoside phosphorylase: deoD.
  Nicotinamide-beta-riboside <=> Nicotinamide D-ribonucleotide. Nicotinamide D-ribonucleotide + H2O <=> Nicotinamide-beta-riboside + Orthophosphate (R02323, EC 3.1.3.5). Catalysed by 5'-nucleotidase: nagD; 5'/3'-nucleotidase: surE; 5'-nucleotidase / UDP-sugar diphosphatase: ushA.
  Nicotinamide D-ribonucleotide <=> NAD+. NAD+ + H2O <=> AMP + Nicotinamide D-ribonucleotide (R00103, EC 3.6.1.22, 3.6.1.9). Catalysed by NAD+ diphosphatase: nudC; nucleoside triphosphate diphosphatase: mazG.
  Nicotinamide D-ribonucleotide <=> NAD+. ATP + Nicotinamide D-ribonucleotide <=> Diphosphate + NAD+ (R00137, EC 2.7.7.1, 2.7.7.18). Catalysed by nicotinate-nucleotide adenylyltransferase: nadD; HTH-type transcriptional regulator, transcriptional repressor of NAD biosynthesis genes: nadR.
  Nicotinamide D-ribonucleotide <=> Nicotinate D-ribonucleotide. Nicotinamide D-ribonucleotide + H2O <=> Nicotinate D-ribonucleotide + Ammonia (R02322, EC 3.5.1.42). Catalysed by nicotinamide-nucleotide amidase: ygaD (ECIAI1_2792).
  Nicotinamide-beta-riboside <=> Nicotinamide D-ribonucleotide. ATP + Nicotinamide-beta-riboside <=> ADP + Nicotinamide D-ribonucleotide (R02324, EC 2.7.1.22). Catalysed by HTH-type transcriptional regulator, transcriptional repressor of NAD biosynthesis genes: nadR.
  L-Rhamnose <=> L-Rhamnulose (R02437, EC 5.3.1.14). Catalysed by L-rhamnose isomerase: rhaA (ECIAI1_4108).
  L-Rhamnulose <=> L-Rhamnulose 1-phosphate. ATP + L-Rhamnulose <=> ADP + L-Rhamnulose 1-phosphate (R03014, EC 2.7.1.5). Catalysed by rhamnulokinase: rhaB.
  L-Rhamnulose 1-phosphate <=> Glycerone phosphate. L-Rhamnulose 1-phosphate <=> Glycerone phosphate + (S)-Lactaldehyde (R02263, EC 4.1.2.19). Catalysed by rhamnulose-1-phosphate aldolase: rhaD.
  Deoxycytidine <=> Deoxyuridine. Deoxycytidine + H2O <=> Deoxyuridine + Ammonia (R02485, EC 3.5.4.5). Catalysed by cytidine deaminase: cdd.
  Deoxyuridine <=> dUMP. ATP + Deoxyuridine <=> ADP + dUMP (R02099, EC 2.7.1.21). Catalysed by thymidine kinase: tdk.
